Leukotriene metabolism in an organism or community that the file does not name
Subsystem of HepG2 (SysBioChalmers/EnzymeConstrained_humanModels), a genome-scale metabolic model of an organism or community that the file does not name. It holds 170 reactions and 209 genes.

- leukotriene C4 -> 5-L-gamma-glutamyl + LTD4 in the extracellular. Gamma-Glutamyltransferase (EC 2.3.2.2), encoded by GGT5 or GGT1 or GGT7 or GGT6 or ENSG00000197421.
- H2O + LTD4 -> glycine + leukotriene E4 in the extracellular. Membrane Dipeptidase (EC 3.4.13.19), encoded by DPEP1 or DPEP3 or DPEP2.
- CoA + N-acetyl-LTE4 <-> acetyl-CoA + leukotriene E4 in the cytosol. HMR_1088 (EC 2.3.1.-), encoded by ZDHHC6 or HHAT or LPCAT2 or NAT14 or SH3GLB1 or ZDHHC8 or PNPLA3 or NAA10 or PORCN or ZDHHC15 or PLA2G15 or ZDHHC2 or YKT6 or NAT9 or NAA40 or LPCAT3 or NAA50 or NAA60 or LPGAT1 or MBOAT7 or HRASLS2 or NAT10 or ZDHHC4 or ESCO1 or MBOAT2 or NAT8 or LIPT1 or LPCAT1 or ZDHHC7 or ZDHHC5 or ZDHHC1 or ZDHHC12 or ZDHHC3 or ZDHHC19 or NAT16 or ZDHHC16 or ESCO2 or MBOAT1 or LCLAT1 or NAA20 or ZDHHC24 or ZDHHC14 or ZDHHC21 or LPCAT4 or ZDHHC13 or ZDHHC22 or MBOAT4 or ZDHHC20 or DGAT2L6 or ZDHHC23 or SATL1 or ZDHHC17 or ZDHHC9 or ZDHHC11 or GLYATL3 or ZDHHC18 or ENSG00000205267 or ZDHHC11B or NAT6 or NAT8B.
- leukotriene E4 -> 11-trans-LTE4 in the cytosol. HMR_1087, no gene assigned.
- CoA + N-acetyl-LTE4 <-> acetyl-CoA + leukotriene E4 in the nucleus. HMR_1091 (EC 2.3.1.-), encoded by ZDHHC6 or HHAT or LPCAT2 or NAT14 or SH3GLB1 or ZDHHC8 or PNPLA3 or NAA10 or PORCN or ZDHHC15 or PLA2G15 or ZDHHC2 or YKT6 or NAT9 or NAA40 or LPCAT3 or NAA50 or NAA60 or LPGAT1 or MBOAT7 or HRASLS2 or NAT10 or ZDHHC4 or ESCO1 or MBOAT2 or NAT8 or LIPT1 or LPCAT1 or ZDHHC7 or ZDHHC5 or ZDHHC1 or ZDHHC12 or ZDHHC3 or ZDHHC19 or NAT16 or ZDHHC16 or ESCO2 or MBOAT1 or LCLAT1 or NAA20 or ZDHHC24 or ZDHHC14 or ZDHHC21 or LPCAT4 or ZDHHC13 or ZDHHC22 or MBOAT4 or ZDHHC20 or DGAT2L6 or ZDHHC23 or SATL1 or ZDHHC17 or ZDHHC9 or ZDHHC11 or GLYATL3 or ZDHHC18 or ENSG00000205267 or ZDHHC11B or NAT6 or NAT8B.
- 5,6-epoxytetraene + H2O + NADP+ <-> H+ + leukotriene A4 + NADPH + O2 in the cytosol. HMR_1093 (EC 1.13.11.31, 1.13.11.34), encoded by ALOX5 or ALOX12.
- H2O + leukotriene A4 -> leukotriene B4 in the cytosol. HMR_1080 (EC 3.3.2.6, 3.4.11.6), encoded by LTA4H or RNPEP.
- leukotriene B4 + NAD+ -> 12-keto-LTB4 + H+ + NADH in the cytosol. HMR_1100 (EC 1.1.1.184), encoded by DHRS4 or CBR1 or CBR3.
- 12-keto-LTB4 + H+ + NADPH + O2 -> 12-oxo-20-hydroxy-LTB4 + H2O + NADP+ in the cytosol. HMR_1107 (EC 1.14.13.30), encoded by CYP4F11 or CYP4F22 or CYP4F2 or CYP4F8 or CYP4F3.
- 12-oxo-20-hydroxy-LTB4 + H+ + NADPH + O2 -> 12-oxo-20-dihydroxy-LTB4 + H2O + NADP+ in the cytosol. HMR_1109 (EC 1.14.13.30), encoded by CYP4F11 or CYP4F22 or CYP4F2 or CYP4F8 or CYP4F3.
- 12-oxo-20-dihydroxy-LTB4 + H+ + NADPH + O2 -> 12-oxo-20-trihydroxy-LTB4 + H2O + NADP+ in the cytosol. HMR_1111 (EC 1.14.13.30), encoded by CYP4F11 or CYP4F22 or CYP4F2 or CYP4F8 or CYP4F3.
- 12-oxo-20-carboxy-LTB4 + H2O <-> 12-oxo-20-trihydroxy-LTB4 in the cytosol. HMR_1114, no gene assigned.
- 12,20-dioxo-LTB4 + H2O <-> 12-oxo-20-dihydroxy-LTB4 in the cytosol. HMR_1113, no gene assigned.
- 12-keto-LTB4 + GSH <-> 12-oxo-c-LTB3 in the cytosol. HMR_1119 (EC 2.5.1.18), encoded by MGST1 or GSTO2 or GSTP1 or MGST2 or GSTT2 or GSTZ1 or GSTT2B or GSTM1 or GSTM5 or GSTM3 or MGST3 or PTGES or GSTO1 or HPGDS or GSTM4 or GSTA4 or GSTA3 or GSTA5 or ENSG00000184674 or GSTK1 or GSTM2 or GSTA1 or GSTA2.
- 10,11-dihydro-12R-hydroxy-LTC4 + NADP+ <-> 12-oxo-c-LTB3 + H+ + NADPH in the cytosol. HMR_1123 (EC 1.1.1.184), encoded by DHRS4 or CBR1 or CBR3.
- 12-keto-LTB4 + H+ + NADH -> 10,11-dihydro-12-oxo-LTB4 + NAD+ in the cytosol. HMR_1228 (EC 1.3.1.-), encoded by PTGR1 or HSD17B12 or TECRL.
- 10,11-dihydro-12-oxo-LTB4 + H+ + NADPH -> 10,11-dihydro-LTB4 + NADP+ in the cytosol. HMR_1231 (EC 1.1.1.184), encoded by DHRS4 or CBR1 or CBR3.
- 10,11-dihydro-LTB4 + H+ + NADPH + O2 -> 20-OH-10,11-dihydro-LTB4 + H2O + NADP+ in the cytosol. HMR_1234 (EC 1.14.13.30), encoded by CYP4F11 or CYP4F22 or CYP4F2 or CYP4F8 or CYP4F3.
- 20-OH-10,11-dihydro-LTB4 + H+ + NADPH + O2 -> 10,11-dihydro-20-dihydroxy-LTB4 + H2O + NADP+ in the cytosol. HMR_1236 (EC 1.14.13.30), encoded by CYP4F11 or CYP4F22 or CYP4F2 or CYP4F8 or CYP4F3.
- 10,11-dihydro-20-dihydroxy-LTB4 + H+ + NADPH + O2 -> 10,11-dihydro-20-trihydroxy-LTB4 + H2O + NADP+ in the cytosol. HMR_1238 (EC 1.14.13.30), encoded by CYP4F11 or CYP4F22 or CYP4F2 or CYP4F8 or CYP4F3.
- 10,11-dihydro-20-trihydroxy-LTB4 <-> 20-COOH-10,11-dihydro-LTB4 + H2O in the cytosol. HMR_1241, no gene assigned.
- 20-COOH-10,11-dihydro-LTB4 + NADP+ -> 20-COOH-LTB4 + H+ + NADPH in the cytosol. HMR_1244 (EC 1.1.1.184), encoded by DHRS4 or CBR1 or CBR3.
- 20-COOH-LTB4 + H+ + NADH <-> 20-oxo-LTB4 + H2O + NAD+ in the cytosol. HMR_1132 (EC 1.2.1.3), encoded by ALDH3A2 or ALDH2 or ALDH1B1 or ALDH9A1 or ALDH7A1.
- 20-OH-LTB4 + NAD+ <-> 20-oxo-LTB4 + H+ + NADH in the cytosol. Alcohol Dehydrogenase (EC 1.1.1.1), encoded by ADHFE1 or ADH6 or ADH1A or ADH7 or ADH1B or ADH5 or ADH4 or ADH1C.
- 20-COOH-LTB4 + ATP + CoA <-> 20-CoA-20-oxo-LTB4 + AMP + PPi in the cytosol. HMR_1248 (EC 6.2.1.3), encoded by ACSL4 or ACSBG1 or ACSL3 or ACSBG2 or SLC27A2 or ACSL1 or ACSL6 or ACSL5.
- 10,11-dihydro-LTB4-CoA + AMP + PPi <-> 10,11-dihydro-LTB4 + ATP + CoA in the cytosol. HMR_1263 (EC 6.2.1.3), encoded by ACSL4 or ACSBG1 or ACSL3 or ACSBG2 or SLC27A2 or ACSL1 or ACSL6 or ACSL5.
- 10,11-dihydro-12-epi-LTB4 <-> 10,11-dihydro-LTB4 in the cytosol. HMR_1285, no gene assigned.
- 10,11-dihydro-12-epi-LTB4 + NADP+ <-> 10,11-dihydro-12-oxo-LTB4 + H+ + NADPH in the cytosol. Carbonyl Reductase (NADPH) (EC 1.1.1.184), encoded by DHRS4 or CBR1 or CBR3.
- H+ + leukotriene B4 + NADPH + O2 -> 20-OH-LTB4 + H2O + NADP+ in the cytosol. Leukotriene-B4 20-Monooxygenase (EC 1.14.13.30), encoded by CYP4F11 or CYP4F22 or CYP4F2 or CYP4F8 or CYP4F3.
- 20-OH-LTB4 + H+ + NADPH + O2 -> 20-dihydroxy-LTB4 + H2O + NADP+ in the cytosol. HMR_1137 (EC 1.14.13.30), encoded by CYP4F11 or CYP4F22 or CYP4F2 or CYP4F8 or CYP4F3.
- 20-dihydroxy-LTB4 + H+ + NADPH + O2 -> 20-trihydroxy-LTB4 + H2O + NADP+ in the cytosol. HMR_1139 (EC 1.14.13.30), encoded by CYP4F11 or CYP4F22 or CYP4F2 or CYP4F8 or CYP4F3.
- GSH + leukotriene A4 -> leukotriene C4 in the cytosol. Leukotriene-C4 Synthase (EC 4.4.1.20), encoded by LTC4S.
- H2O + leukotriene C4 -> glutamate + LTD4 in the cytosol. HMR_4796 (EC 2.3.2.2), encoded by GGT5 or GGT1 or GGTLC2 or GGT7 or GGT2 or GGT6 or ENSG00000183038.
- 2 H+ + leukotriene A4 -> 12-epi-LTB4 in the cytosol. HMR_1092, no gene assigned.
- H+ + leukotriene A4 + NADPH + O2 -> 5,6-epoxytetraene + H2O + NADP+ in the nucleus. HMR_1096 (EC 1.13.11.31, 1.13.11.34), encoded by ALOX5 or ALOX12.
- 13,14-dihydro-15-oxo-lipoxin A4 + NADP+ <-> 15-oxo-lipoxin A4 + H+ + NADPH in the cytosol. HMR_1098 (EC 1.1.1.-), encoded by HSD17B14 or HSD3B7 or DHRS2 or HTATIP2 or HSD17B8 or RDH10 or MDH1B or RDH12 or CBR4 or CTBP1 or RDH13 or BDH2 or HSD11B1L or SDR9C7 or SDR16C5 or HSD11B2 or SDR42E2 or SDR42E1 or WWOX or AKR1C1 or ENSG00000196326 or ADH5 or AKR1B10 or HSD17B11 or AKR1C4 or HSD17B8 or HSD17B8 or AKR1B15 or HSD17B8 or HSD17B8 or HSD17B8 or RDH14.
- 15-oxo-lipoxin A4 + H+ + NADH <-> lipoxin A4 + NAD+ in the cytosol. HMR_1097 (EC 1.1.1.141), encoded by HPGD.
- 13,14-dihydro-15-oxo-lipoxin A4 + H+ + NADPH <-> 13,14-dihydro-lipoxin A4 + NADP+ in the cytosol. HMR_1099 (EC 1.1.1.141), encoded by HPGD.
- leukotriene B4 + NAD+ -> 12-keto-LTB4 + H+ + NADH in the mitochondria. HMR_1101 (EC 1.1.1.184), encoded by DHRS4 or CBR1 or CBR3.
- 12-keto-LTB4 + GSH <-> 12-oxo-c-LTB3 in the mitochondria. HMR_1120 (EC 2.5.1.18), encoded by MGST1 or GSTO2 or GSTP1 or MGST2 or GSTT2 or GSTZ1 or GSTT2B or GSTM1 or GSTM5 or GSTM3 or MGST3 or PTGES or GSTO1 or HPGDS or GSTM4 or GSTA4 or GSTA3 or GSTA5 or ENSG00000184674 or GSTK1 or GSTM2 or GSTA1 or GSTA2.
- 10,11-dihydro-12R-hydroxy-LTC4 + NADP+ <-> 12-oxo-c-LTB3 + H+ + NADPH in the mitochondria. HMR_1124 (EC 1.1.1.184), encoded by DHRS4 or CBR1 or CBR3.
- 12-keto-LTB4 + H+ + NADH -> 10,11-dihydro-12-oxo-LTB4 + NAD+ in the mitochondria. HMR_1229 (EC 1.3.1.-), encoded by PTGR1 or HSD17B12 or TECRL.
- 10,11-dihydro-12-oxo-LTB4 + H+ + NADPH -> 10,11-dihydro-LTB4 + NADP+ in the mitochondria. HMR_1232 (EC 1.1.1.184), encoded by DHRS4 or CBR1 or CBR3.
- 10,11-dihydro-LTB4-CoA + AMP + PPi <-> 10,11-dihydro-LTB4 + ATP + CoA in the mitochondria. HMR_1264 (EC 6.2.1.3), encoded by ACSL4 or ACSBG1 or ACSL3 or ACSBG2 or SLC27A2 or ACSL1 or ACSL6 or ACSL5.
- 10,11-dihydro-12-epi-LTB4 + NADP+ <-> 10,11-dihydro-12-oxo-LTB4 + H+ + NADPH in the mitochondria. HMR_1281 (EC 1.1.1.184), encoded by DHRS4 or CBR1 or CBR3.
- leukotriene B4 + NADP+ -> 12-keto-LTB4 + H+ + NADPH in the mitochondria. Carbonyl Reductase (NADPH) (EC 1.1.1.184), encoded by DHRS4 or CBR1 or CBR3.
- leukotriene B4 + NAD+ -> 12-keto-LTB4 + H+ + NADH in the endoplasmic reticulum. HMR_1103 (EC 1.1.1.184), encoded by DHRS4 or CBR1 or CBR3.
- 12-keto-LTB4 + H+ + NADPH + O2 -> 12-oxo-20-hydroxy-LTB4 + H2O + NADP+ in the endoplasmic reticulum. HMR_1108 (EC 1.14.13.30), encoded by CYP4F11 or CYP4F22 or CYP4F2 or CYP4F8 or CYP4F3.
- 12-oxo-20-hydroxy-LTB4 + H+ + NADPH + O2 -> 12-oxo-20-dihydroxy-LTB4 + H2O + NADP+ in the endoplasmic reticulum. HMR_1110 (EC 1.14.13.30), encoded by CYP4F11 or CYP4F22 or CYP4F2 or CYP4F8 or CYP4F3.
- 12-oxo-20-dihydroxy-LTB4 + H+ + NADPH + O2 -> 12-oxo-20-trihydroxy-LTB4 + H2O + NADP+ in the endoplasmic reticulum. HMR_1112 (EC 1.14.13.30), encoded by CYP4F11 or CYP4F22 or CYP4F2 or CYP4F8 or CYP4F3.
- 12-oxo-20-carboxy-LTB4 + H2O <-> 12-oxo-20-trihydroxy-LTB4 in the endoplasmic reticulum. HMR_1115, no gene assigned.
- 12-keto-LTB4 + GSH <-> 12-oxo-c-LTB3 in the endoplasmic reticulum. HMR_1121 (EC 2.5.1.18), encoded by MGST1 or GSTO2 or GSTP1 or MGST2 or GSTT2 or GSTZ1 or GSTT2B or GSTM1 or GSTM5 or GSTM3 or MGST3 or PTGES or GSTO1 or HPGDS or GSTM4 or GSTA4 or GSTA3 or GSTA5 or ENSG00000184674 or GSTK1 or GSTM2 or GSTA1 or GSTA2.
- leukotriene B4 + NADP+ -> 12-keto-LTB4 + H+ + NADPH in the peroxisome. HMR_1105 (EC 1.1.1.184), encoded by DHRS4 or CBR1 or CBR3.
- 12-keto-LTB4 + GSH <-> 12-oxo-c-LTB3 in the peroxisome. HMR_1122 (EC 2.5.1.18), encoded by MGST1 or GSTO2 or GSTP1 or MGST2 or GSTT2 or GSTZ1 or GSTT2B or GSTM1 or GSTM5 or GSTM3 or MGST3 or PTGES or GSTO1 or HPGDS or GSTM4 or GSTA4 or GSTA3 or GSTA5 or ENSG00000184674 or GSTK1 or GSTM2 or GSTA1 or GSTA2.
- 10,11-dihydro-12R-hydroxy-LTC4 + NADP+ <-> 12-oxo-c-LTB3 + H+ + NADPH in the peroxisome. HMR_1125 (EC 1.1.1.184), encoded by DHRS4 or CBR1 or CBR3.
- 12-keto-LTB4 + H+ + NADH -> 10,11-dihydro-12-oxo-LTB4 + NAD+ in the peroxisome. HMR_1230 (EC 1.3.1.-), encoded by PTGR1 or HSD17B12 or TECRL.
- 10,11-dihydro-12-oxo-LTB4 + H+ + NADPH -> 10,11-dihydro-LTB4 + NADP+ in the peroxisome. HMR_1233 (EC 1.1.1.184), encoded by DHRS4 or CBR1 or CBR3.
- 10,11-dihydro-LTB4-CoA + AMP + PPi <-> 10,11-dihydro-LTB4 + ATP + CoA in the peroxisome. HMR_1266 (EC 6.2.1.3), encoded by ACSL4 or ACSBG1 or ACSL3 or ACSBG2 or SLC27A2 or ACSL1 or ACSL6 or ACSL5.
- 10,11-dihydro-12-epi-LTB4 + NADP+ <-> 10,11-dihydro-12-oxo-LTB4 + H+ + NADPH in the peroxisome. HMR_1282 (EC 1.1.1.184), encoded by DHRS4 or CBR1 or CBR3.
- leukotriene B4 + NAD+ -> 12-keto-LTB4 + H+ + NADH in the peroxisome. HMR_1106 (EC 1.1.1.184), encoded by DHRS4 or CBR1 or CBR3.
- 12-oxo-10,11-dihydro-20-COOH-LTB4 + NADP+ <-> 12-oxo-20-carboxy-LTB4 + H+ + NADPH in the cytosol. HMR_1116 (EC 1.1.1.184), encoded by DHRS4 or CBR1 or CBR3.
- 12-oxo-10,11-dihydro-20-COOH-LTB4 + NADP+ <-> 12-oxo-20-carboxy-LTB4 + H+ + NADPH in the endoplasmic reticulum. HMR_1117 (EC 1.1.1.184), encoded by DHRS4 or CBR1 or CBR3.
- H+ + leukotriene B4 + NADPH + O2 -> 20-OH-LTB4 + H2O + NADP+ in the mitochondria. Leukotriene-B4 20-Monooxygenase (EC 1.14.13.30), encoded by CYP4F11 or CYP4F22 or CYP4F2 or CYP4F8 or CYP4F3.
- 20-OH-LTB4 + NAD+ <-> 20-oxo-LTB4 + H+ + NADH in the mitochondria. HMR_1130 (EC 1.1.1.1), encoded by ADHFE1 or ADH6 or ADH1A or ADH7 or ADH1B or ADH5 or ADH4 or ADH1C.
- 20-COOH-LTB4 + H+ + NADH <-> 20-oxo-LTB4 + H2O + NAD+ in the mitochondria. HMR_1133 (EC 1.2.1.3), encoded by ALDH3A2 or ALDH2 or ALDH1B1 or ALDH9A1 or ALDH7A1.
- H+ + leukotriene B4 + NADPH + O2 -> 20-OH-LTB4 + H2O + NADP+ in the endoplasmic reticulum. HMR_1128 (EC 1.14.13.30), encoded by CYP4F11 or CYP4F22 or CYP4F2 or CYP4F8 or CYP4F3.
- 20-OH-LTB4 + NAD+ <-> 20-oxo-LTB4 + H+ + NADH in the endoplasmic reticulum. HMR_1131 (EC 1.1.1.1), encoded by ADHFE1 or ADH6 or ADH1A or ADH7 or ADH1B or ADH5 or ADH4 or ADH1C.
- 20-COOH-LTB4 + H+ + NADH <-> 20-oxo-LTB4 + H2O + NAD+ in the endoplasmic reticulum. HMR_1134 (EC 1.2.1.3), encoded by ALDH3A2 or ALDH2 or ALDH1B1 or ALDH9A1 or ALDH7A1.
- 20-dihydroxy-LTB4 <-> 20-oxo-LTB4 + H2O in the endoplasmic reticulum. HMR_1136, no gene assigned.
- 20-OH-LTB4 + H+ + NADPH + O2 -> 20-dihydroxy-LTB4 + H2O + NADP+ in the endoplasmic reticulum. HMR_1138 (EC 1.14.13.30), encoded by CYP4F11 or CYP4F22 or CYP4F2 or CYP4F8 or CYP4F3.
- 20-dihydroxy-LTB4 + H+ + NADPH + O2 -> 20-trihydroxy-LTB4 + H2O + NADP+ in the endoplasmic reticulum. HMR_1140 (EC 1.14.13.30), encoded by CYP4F11 or CYP4F22 or CYP4F2 or CYP4F8 or CYP4F3.
- 20-COOH-LTB4 + H2O <-> 20-trihydroxy-LTB4 in the endoplasmic reticulum. HMR_1142, no gene assigned.
- 5-oxo-6-trans-LTB4 + H+ + NADPH <-> 6-trans-LTB4 + NADP+ in the cytosol. HMR_1146 (EC 1.1.1.184), encoded by DHRS4 or CBR1 or CBR3.
- 5-oxo-6-trans-LTB4 + H+ + NADPH <-> 6-trans-LTB4 + NADP+ in the mitochondria. HMR_1147 (EC 1.1.1.184), encoded by DHRS4 or CBR1 or CBR3.
- 5-oxo-6-trans-LTB4 + H+ + NADPH <-> 6-trans-LTB4 + NADP+ in the peroxisome. HMR_1148 (EC 1.1.1.184), encoded by DHRS4 or CBR1 or CBR3.
- 5-oxo-6-trans-LTB4 + H+ + NADPH <-> 6,7-dihydro-5-oxo-LTB4 + NADP+ in the cytosol. HMR_1149, encoded by CYP3A43 or CYP2D6 or CYP3A5 or CYP2C18 or CYP2E1 or CYP2J2 or CYP19A1 or CYP1B1 or CYP2C9 or CYP2C8 or CYP1A1 or CYP1A2 or CYP4B1 or CYP2U1 or CYP3A4 or CYP3A7 or CYP2S1 or CYP4F11 or CYP4Z1 or CYP4F12 or CYP4X1 or CYP4F8 or CYP2B6 or CYP2F1 or CYP2A13 or CYP2A7 or CYP2A6.
- 6,7-dihydro-5-oxo-LTB4 + H+ + NADPH <-> 6,7-dihydro-LTB4 + NADP+ in the cytosol. HMR_1153 (EC 1.14.14.1), encoded by CYP3A or CYP3A43 or CYP2D6 or CYP3A5 or CYP2C18 or CYP2E1 or CYP2J2 or CYP19A1 or CYP1B1 or CYP2C9 or CYP2C8 or CYP1A1 or CYP1A2 or CYP4B1 or CYP2U1 or CYP3A4 or CYP3A7 or CYP2C19 or CYP2S1 or CYP4F11 or CYP4Z1 or CYP4F12 or CYP4X1 or CYP4F8 or CYP2B6 or CYP2F1 or CYP2A13 or CYP2A7 or CYP2A6.
- 5-oxo-12(R)-hydroxy-eicosa-(8E,10E,14Z)-trienoyl-CoA + AMP + PPi <-> 6,7-dihydro-5-oxo-LTB4 + ATP + CoA in the cytosol. HMR_1157 (EC 6.2.1.3), encoded by ACSL4 or ACSBG1 or ACSL3 or ACSBG2 or SLC27A2 or ACSL1 or ACSL6 or ACSL5.
- 5-oxo-6-trans-LTB4 + H+ + NADPH <-> 6,7-dihydro-5-oxo-LTB4 + NADP+ in the mitochondria. HMR_1150, encoded by CYP3A43 or CYP2D6 or CYP3A5 or CYP2C18 or CYP2E1 or CYP2J2 or CYP19A1 or CYP1B1 or CYP2C9 or CYP2C8 or CYP1A1 or CYP1A2 or CYP4B1 or CYP2U1 or CYP3A4 or CYP3A7 or CYP2S1 or CYP4F11 or CYP4Z1 or CYP4F12 or CYP4X1 or CYP4F8 or CYP2B6 or CYP2F1 or CYP2A13 or CYP2A7 or CYP2A6.
- 6,7-dihydro-5-oxo-LTB4 + H+ + NADPH <-> 6,7-dihydro-LTB4 + NADP+ in the mitochondria. HMR_1154 (EC 1.14.14.1), encoded by CYP3A or CYP3A43 or CYP2D6 or CYP3A5 or CYP2C18 or CYP2E1 or CYP2J2 or CYP19A1 or CYP1B1 or CYP2C9 or CYP2C8 or CYP1A1 or CYP1A2 or CYP4B1 or CYP2U1 or CYP3A4 or CYP3A7 or CYP2C19 or CYP2S1 or CYP4F11 or CYP4Z1 or CYP4F12 or CYP4X1 or CYP4F8 or CYP2B6 or CYP2F1 or CYP2A13 or CYP2A7 or CYP2A6.
- 5-oxo-12(R)-hydroxy-eicosa-(8E,10E,14Z)-trienoyl-CoA + AMP + PPi <-> 6,7-dihydro-5-oxo-LTB4 + ATP + CoA in the mitochondria. HMR_1158 (EC 6.2.1.3), encoded by ACSL4 or ACSBG1 or ACSL3 or ACSBG2 or SLC27A2 or ACSL1 or ACSL6 or ACSL5.
- 5-oxo-6-trans-LTB4 + H+ + NADPH <-> 6,7-dihydro-5-oxo-LTB4 + NADP+ in the endoplasmic reticulum. HMR_1151, encoded by CYP3A43 or CYP2D6 or CYP3A5 or CYP2C18 or CYP2E1 or CYP2J2 or CYP19A1 or CYP1B1 or CYP2C9 or CYP2C8 or CYP1A1 or CYP1A2 or CYP4B1 or CYP2U1 or CYP3A4 or CYP3A7 or CYP2S1 or CYP4F11 or CYP4Z1 or CYP4F12 or CYP4X1 or CYP4F8 or CYP2B6 or CYP2F1 or CYP2A13 or CYP2A7 or CYP2A6.
- 6,7-dihydro-5-oxo-LTB4 + H+ + NADPH <-> 6,7-dihydro-LTB4 + NADP+ in the endoplasmic reticulum. HMR_1155 (EC 1.14.14.1), encoded by CYP3A or CYP3A43 or CYP2D6 or CYP3A5 or CYP2C18 or CYP2E1 or CYP2J2 or CYP19A1 or CYP1B1 or CYP2C9 or CYP2C8 or CYP1A1 or CYP1A2 or CYP4B1 or CYP2U1 or CYP3A4 or CYP3A7 or CYP2C19 or CYP2S1 or CYP4F11 or CYP4Z1 or CYP4F12 or CYP4X1 or CYP4F8 or CYP2B6 or CYP2F1 or CYP2A13 or CYP2A7 or CYP2A6.
- 5-oxo-12(R)-hydroxy-eicosa-(8E,10E,14Z)-trienoyl-CoA + AMP + PPi <-> 6,7-dihydro-5-oxo-LTB4 + ATP + CoA in the endoplasmic reticulum. HMR_1159 (EC 6.2.1.3), encoded by ACSL4 or ACSBG1 or ACSL3 or ACSBG2 or SLC27A2 or ACSL1 or ACSL6 or ACSL5.
- 5-oxo-6-trans-LTB4 + H+ + NADPH <-> 6,7-dihydro-5-oxo-LTB4 + NADP+ in the peroxisome. HMR_1152, encoded by CYP3A43 or CYP2D6 or CYP3A5 or CYP2C18 or CYP2E1 or CYP2J2 or CYP19A1 or CYP1B1 or CYP2C9 or CYP2C8 or CYP1A1 or CYP1A2 or CYP4B1 or CYP2U1 or CYP3A4 or CYP3A7 or CYP2S1 or CYP4F11 or CYP4Z1 or CYP4F12 or CYP4X1 or CYP4F8 or CYP2B6 or CYP2F1 or CYP2A13 or CYP2A7 or CYP2A6.
- 6,7-dihydro-5-oxo-LTB4 + H+ + NADPH <-> 6,7-dihydro-LTB4 + NADP+ in the peroxisome. HMR_1156 (EC 1.14.14.1), encoded by CYP3A or CYP3A43 or CYP2D6 or CYP3A5 or CYP2C18 or CYP2E1 or CYP2J2 or CYP19A1 or CYP1B1 or CYP2C9 or CYP2C8 or CYP1A1 or CYP1A2 or CYP4B1 or CYP2U1 or CYP3A4 or CYP3A7 or CYP2C19 or CYP2S1 or CYP4F11 or CYP4Z1 or CYP4F12 or CYP4X1 or CYP4F8 or CYP2B6 or CYP2F1 or CYP2A13 or CYP2A7 or CYP2A6.
- 5-oxo-12(R)-hydroxy-eicosa-(8E,10E,14Z)-trienoyl-CoA + AMP + PPi <-> 6,7-dihydro-5-oxo-LTB4 + ATP + CoA in the peroxisome. HMR_1160 (EC 6.2.1.3), encoded by ACSL4 or ACSBG1 or ACSL3 or ACSBG2 or SLC27A2 or ACSL1 or ACSL6 or ACSL5.
- 5-oxo-12(R)-hydroxy-eicosa-(8E,10E,14Z)-trienoyl-CoA + O2 -> 5-oxo-12(R)-hydroxy-eicosa-(2E,8E,10E,14Z)-tetraenoyl-CoA + H2O2 in the mitochondria. HMR_1161 (EC 1.3.3.6), encoded by ACOX3 or ACOX1.
- 5-oxo-12(R)-hydroxy-eicosa-(2E,8E,10E,14Z)-tetraenoyl-CoA + H2O -> 3(S),12(R)-dihydroxy-5-oxo-eicosa-(8E,10E,14Z)-trienoyl-CoA in the mitochondria. HMR_1163 (EC 4.2.1.17), encoded by HADHA or ECHS1.
- 3(S),12(R)-dihydroxy-5-oxo-eicosa-(8E,10E,14Z)-trienoyl-CoA + NAD+ -> 3,5-dioxo-12(R)-hydroxy-eicosa-(8E,10E,14Z)-trienoyl-CoA + H+ + NADH in the mitochondria. HMR_1165 (EC 1.1.1.35, 1.1.1.211), encoded by HSD17B10 or HADHA or HADH.
- 3,5-dioxo-12(R)-hydroxy-eicosa-(8E,10E,14Z)-trienoyl-CoA + CoA -> 3-oxo-10(R)-hydroxy-octadeca-(6E,8E,12Z)-trienoyl-CoA + acetyl-CoA in the mitochondria. HMR_1167 (EC 2.3.1.16, 1.1.1.211), encoded by HADHA or HADHB or ACAA2.
- 3-oxo-10(R)-hydroxy-octadeca-(6E,8E,12Z)-trienoyl-CoA + H2O -> 3-oxo-10(R)-hydroxy-octadeca-(6E,8E,12Z)-trienoate + CoA in the mitochondria. HMR_1170 (EC 3.1.2.2), encoded by ACOT7 or ACOT2 or BAAT or ACOT4 or ACOT1 or ACOT6 or ENSG00000205794.
- 5-oxo-12(R)-hydroxy-eicosa-(8E,10E,14Z)-trienoyl-CoA + O2 -> 5-oxo-12(R)-hydroxy-eicosa-(2E,8E,10E,14Z)-tetraenoyl-CoA + H2O2 in the peroxisome. HMR_1162 (EC 1.3.3.6), encoded by ACOX3 or ACOX1.
- 5-oxo-12(R)-hydroxy-eicosa-(2E,8E,10E,14Z)-tetraenoyl-CoA + H2O -> 3(S),12(R)-dihydroxy-5-oxo-eicosa-(8E,10E,14Z)-trienoyl-CoA in the peroxisome. HMR_1164 (EC 4.2.1.17), encoded by EHHADH.
- 3(S),12(R)-dihydroxy-5-oxo-eicosa-(8E,10E,14Z)-trienoyl-CoA + NAD+ -> 3,5-dioxo-12(R)-hydroxy-eicosa-(8E,10E,14Z)-trienoyl-CoA + H+ + NADH in the peroxisome. HMR_1166 (EC 1.1.1.35, 1.1.1.211), encoded by EHHADH or HSD17B4.
- 3,5-dioxo-12(R)-hydroxy-eicosa-(8E,10E,14Z)-trienoyl-CoA + CoA -> 3-oxo-10(R)-hydroxy-octadeca-(6E,8E,12Z)-trienoyl-CoA + acetyl-CoA in the peroxisome. HMR_1168 (EC 2.3.1.16), encoded by ACAA1 or MYO5B.
- 3-oxo-10(R)-hydroxy-octadeca-(6E,8E,12Z)-trienoyl-CoA + H2O -> 3-oxo-10(R)-hydroxy-octadeca-(6E,8E,12Z)-trienoate + CoA in the peroxisome. HMR_1171 (EC 3.1.2.2), encoded by ACOT7 or ACOT2 or BAAT or ACOT4 or ACOT1 or ACOT6 or ENSG00000205794.
- 5-oxo-(6E)-12-epi-LTB4 <-> 5-oxo-12-HETE in the cytosol. HMR_1186, no gene assigned.
- 5-oxo-(6E)-12-epi-LTB4 + H+ + NADPH <-> 6-trans-12-epi-LTB4 + NADP+ in the cytosol. HMR_1190 (EC 1.1.1.184), encoded by DHRS4 or CBR1 or CBR3.
- 5-oxo-(6E)-12-epi-LTB4 + H+ + NADPH <-> 6-trans-12-epi-LTB4 + NADP+ in the mitochondria. HMR_1191 (EC 1.1.1.184), encoded by DHRS4 or CBR1 or CBR3.
- 5-oxo-(6E)-12-epi-LTB4 + H+ + NADPH <-> 6-trans-12-epi-LTB4 + NADP+ in the peroxisome. HMR_1192 (EC 1.1.1.184), encoded by DHRS4 or CBR1 or CBR3.
- 5-oxo-(6E)-12-epi-LTB4 + H+ + NADPH <-> 6,7-dihydro-5-oxo-12-epi-LTB4 + NADP+ in the cytosol. HMR_1193 (EC 1.14.14.1), encoded by CYP3A or CYP3A43 or CYP2D6 or CYP3A5 or CYP2C18 or CYP2E1 or CYP2J2 or CYP19A1 or CYP1B1 or CYP2C9 or CYP2C8 or CYP1A1 or CYP1A2 or CYP4B1 or CYP2U1 or CYP3A4 or CYP3A7 or CYP2C19 or CYP2S1 or CYP4F11 or CYP4Z1 or CYP4F12 or CYP4X1 or CYP4F8 or CYP2B6 or CYP2F1 or CYP2A13 or CYP2A7 or CYP2A6.
- 6,7-dihydro-12-epi-LTB4 + NADP+ <-> 6,7-dihydro-5-oxo-12-epi-LTB4 + H+ + NADPH in the cytosol. HMR_1197, no gene assigned.
- 5-oxo-12(S)-hydroxy-eicosa-(8E,10E,14Z)-trienoyl-CoA + AMP + PPi <-> 6,7-dihydro-5-oxo-12-epi-LTB4 + ATP + CoA in the cytosol. HMR_1200 (EC 6.2.1.3), encoded by ACSL4 or ACSBG1 or ACSL3 or ACSBG2 or SLC27A2 or ACSL1 or ACSL6 or ACSL5.
- 5-oxo-(6E)-12-epi-LTB4 + H+ + NADPH <-> 6,7-dihydro-5-oxo-12-epi-LTB4 + NADP+ in the mitochondria. HMR_1194 (EC 1.14.14.1), encoded by CYP3A or CYP3A43 or CYP2D6 or CYP3A5 or CYP2C18 or CYP2E1 or CYP2J2 or CYP19A1 or CYP1B1 or CYP2C9 or CYP2C8 or CYP1A1 or CYP1A2 or CYP4B1 or CYP2U1 or CYP3A4 or CYP3A7 or CYP2C19 or CYP2S1 or CYP4F11 or CYP4Z1 or CYP4F12 or CYP4X1 or CYP4F8 or CYP2B6 or CYP2F1 or CYP2A13 or CYP2A7 or CYP2A6.
- 6,7-dihydro-12-epi-LTB4 + NADP+ <-> 6,7-dihydro-5-oxo-12-epi-LTB4 + H+ + NADPH in the mitochondria. HMR_1198, no gene assigned.
- 5-oxo-12(S)-hydroxy-eicosa-(8E,10E,14Z)-trienoyl-CoA + AMP + PPi <-> 6,7-dihydro-5-oxo-12-epi-LTB4 + ATP + CoA in the mitochondria. HMR_1201 (EC 6.2.1.3), encoded by ACSL4 or ACSBG1 or ACSL3 or ACSBG2 or SLC27A2 or ACSL1 or ACSL6 or ACSL5.
- 5-oxo-(6E)-12-epi-LTB4 + H+ + NADPH <-> 6,7-dihydro-5-oxo-12-epi-LTB4 + NADP+ in the endoplasmic reticulum. HMR_1195 (EC 1.14.14.1), encoded by CYP3A or CYP3A43 or CYP2D6 or CYP3A5 or CYP2C18 or CYP2E1 or CYP2J2 or CYP19A1 or CYP1B1 or CYP2C9 or CYP2C8 or CYP1A1 or CYP1A2 or CYP4B1 or CYP2U1 or CYP3A4 or CYP3A7 or CYP2C19 or CYP2S1 or CYP4F11 or CYP4Z1 or CYP4F12 or CYP4X1 or CYP4F8 or CYP2B6 or CYP2F1 or CYP2A13 or CYP2A7 or CYP2A6.
- 5-oxo-12(S)-hydroxy-eicosa-(8E,10E,14Z)-trienoyl-CoA + AMP + PPi <-> 6,7-dihydro-5-oxo-12-epi-LTB4 + ATP + CoA in the endoplasmic reticulum. HMR_1202 (EC 6.2.1.3), encoded by ACSL4 or ACSBG1 or ACSL3 or ACSBG2 or SLC27A2 or ACSL1 or ACSL6 or ACSL5.
- 5-oxo-(6E)-12-epi-LTB4 + H+ + NADPH <-> 6,7-dihydro-5-oxo-12-epi-LTB4 + NADP+ in the peroxisome. HMR_1196 (EC 1.14.14.1), encoded by CYP3A or CYP3A43 or CYP2D6 or CYP3A5 or CYP2C18 or CYP2E1 or CYP2J2 or CYP19A1 or CYP1B1 or CYP2C9 or CYP2C8 or CYP1A1 or CYP1A2 or CYP4B1 or CYP2U1 or CYP3A4 or CYP3A7 or CYP2C19 or CYP2S1 or CYP4F11 or CYP4Z1 or CYP4F12 or CYP4X1 or CYP4F8 or CYP2B6 or CYP2F1 or CYP2A13 or CYP2A7 or CYP2A6.
- 6,7-dihydro-12-epi-LTB4 + NADP+ <-> 6,7-dihydro-5-oxo-12-epi-LTB4 + H+ + NADPH in the peroxisome. HMR_1199, no gene assigned.
- 5-oxo-12(S)-hydroxy-eicosa-(8E,10E,14Z)-trienoyl-CoA + AMP + PPi <-> 6,7-dihydro-5-oxo-12-epi-LTB4 + ATP + CoA in the peroxisome. HMR_1203 (EC 6.2.1.3), encoded by ACSL4 or ACSBG1 or ACSL3 or ACSBG2 or SLC27A2 or ACSL1 or ACSL6 or ACSL5.
- 5-oxo-12(S)-hydroxy-eicosa-(8E,10E,14Z)-trienoyl-CoA + O2 -> 5-oxo-12(S)-hydroxy-eicosa-(2E,8E,10E,14Z)-tetraenoyl-CoA + H2O2 in the mitochondria. HMR_1204 (EC 1.3.3.6), encoded by ACOX3 or ACOX1.
- 5-oxo-12(S)-hydroxy-eicosa-(2E,8E,10E,14Z)-tetraenoyl-CoA + H2O -> 3(S),12(S)-dihydroxy-5-oxo-eicosa-(8E,10E,14Z)-trienoyl-CoA in the mitochondria. HMR_1206 (EC 4.2.1.17), encoded by HADHA or ECHS1.
- 3(S),12(S)-dihydroxy-5-oxo-eicosa-(8E,10E,14Z)-trienoyl-CoA + NAD+ -> 3,5-dioxo-12(S)-hydroxy-eicosa-(8E,10E,14Z)-trienoyl-CoA + H+ + NADH in the mitochondria. HMR_1208 (EC 1.1.1.35, 1.1.1.211), encoded by HSD17B10 or HADHA or HADH.
- 3,5-dioxo-12(S)-hydroxy-eicosa-(8E,10E,14Z)-trienoyl-CoA + CoA -> 3-oxo-10(S)-hydroxy-octadeca-(6E,8E,12Z)-trienoyl-CoA + acetyl-CoA in the mitochondria. HMR_1210 (EC 2.3.1.16, 1.1.1.211), encoded by HADHA or HADHB or ACAA2.
- 3-oxo-10(S)-hydroxy-octadeca-(6E,8E,12Z)-trienoyl-CoA + H2O -> 3-oxo-10(S)-hydroxy-octadeca-(6E,8E,12Z)-trienoate + CoA in the mitochondria. HMR_1212 (EC 3.1.2.2), encoded by ACOT7 or ACOT2 or BAAT or ACOT4 or ACOT1 or ACOT6 or ENSG00000205794.
- 5-oxo-12(S)-hydroxy-eicosa-(8E,10E,14Z)-trienoyl-CoA + O2 -> 5-oxo-12(S)-hydroxy-eicosa-(2E,8E,10E,14Z)-tetraenoyl-CoA + H2O2 in the peroxisome. HMR_1205 (EC 1.3.3.6), encoded by ACOX3 or ACOX1.
- 5-oxo-12(S)-hydroxy-eicosa-(2E,8E,10E,14Z)-tetraenoyl-CoA + H2O -> 3(S),12(S)-dihydroxy-5-oxo-eicosa-(8E,10E,14Z)-trienoyl-CoA in the peroxisome. HMR_1207 (EC 4.2.1.17), encoded by EHHADH.
- 3(S),12(S)-dihydroxy-5-oxo-eicosa-(8E,10E,14Z)-trienoyl-CoA + NAD+ -> 3,5-dioxo-12(S)-hydroxy-eicosa-(8E,10E,14Z)-trienoyl-CoA + H+ + NADH in the peroxisome. HMR_1209 (EC 1.1.1.35, 1.1.1.211), encoded by EHHADH or HSD17B4.
- 3,5-dioxo-12(S)-hydroxy-eicosa-(8E,10E,14Z)-trienoyl-CoA + CoA -> 3-oxo-10(S)-hydroxy-octadeca-(6E,8E,12Z)-trienoyl-CoA + acetyl-CoA in the peroxisome. HMR_1211 (EC 2.3.1.16), encoded by ACAA1 or MYO5B.
- 3-oxo-10(S)-hydroxy-octadeca-(6E,8E,12Z)-trienoyl-CoA + H2O -> 3-oxo-10(S)-hydroxy-octadeca-(6E,8E,12Z)-trienoate + CoA in the peroxisome. HMR_1213 (EC 3.1.2.2), encoded by ACOT7 or ACOT2 or BAAT or ACOT4 or ACOT1 or ACOT6 or ENSG00000205794.
- 20-COOH-10,11-dihydro-LTB4 + NADP+ -> 20-COOH-LTB4 + H+ + NADPH in the mitochondria. HMR_1245 (EC 1.1.1.184), encoded by DHRS4 or CBR1 or CBR3.
- 20-COOH-LTB4 + CoA + FAD + H2O + NAD+ -> 18-COOH-LTB4 + acetyl-CoA + FADH2 + H+ + NADH in the mitochondria. HMR_1247, no gene assigned.
- 20-COOH-LTB4 + ATP + CoA <-> 20-CoA-20-oxo-LTB4 + AMP + PPi in the mitochondria. HMR_1249 (EC 6.2.1.3), encoded by ACSL4 or ACSBG1 or ACSL3 or ACSBG2 or SLC27A2 or ACSL1 or ACSL6 or ACSL5.
- 20-CoA-20-oxo-LTB4 + O2 -> (18E)-20-oxo-20-CoA-LTB4 + H2O2 in the mitochondria. HMR_1253 (EC 1.3.3.6), encoded by ACOX3 or ACOX1.
- (18E)-20-oxo-20-CoA-LTB4 + H2O -> 20-CoA-20-oxo-18r-hydroxy-LTB4 in the mitochondria. HMR_1255 (EC 4.2.1.17), encoded by HADHA or ECHS1.
- 20-CoA-20-oxo-18r-hydroxy-LTB4 + NAD+ -> 18,20-dioxo-20-CoA-LTB4 + H+ + NADH in the mitochondria. HMR_1257 (EC 1.1.1.35, 1.1.1.211), encoded by HSD17B10 or HADHA or HADH.
- 18,20-dioxo-20-CoA-LTB4 + CoA -> 18-CoA-18-oxo-dinor-LTB4 + acetyl-CoA in the mitochondria. HMR_1259 (EC 2.3.1.16, 1.1.1.211), encoded by HADHA or HADHB or ACAA2.
- 18-CoA-18-oxo-dinor-LTB4 + H2O -> CoA + omega-carboxy-trinor-LTB4 in the mitochondria. HMR_1261 (EC 3.1.2.2), encoded by ACOT7 or ACOT2 or BAAT or ACOT4 or ACOT1 or ACOT6 or ENSG00000205794.
- 20-COOH-10,11-dihydro-LTB4 + NADP+ -> 20-COOH-LTB4 + H+ + NADPH in the peroxisome. HMR_1246 (EC 1.1.1.184), encoded by DHRS4 or CBR1 or CBR3.
- 20-COOH-LTB4 + ATP + CoA <-> 20-CoA-20-oxo-LTB4 + AMP + PPi in the peroxisome. HMR_1251 (EC 6.2.1.3), encoded by ACSL4 or ACSBG1 or ACSL3 or ACSBG2 or SLC27A2 or ACSL1 or ACSL6 or ACSL5.
- 20-CoA-20-oxo-LTB4 + O2 -> (18E)-20-oxo-20-CoA-LTB4 + H2O2 in the peroxisome. HMR_1254 (EC 1.3.3.6), encoded by ACOX3 or ACOX1.
- (18E)-20-oxo-20-CoA-LTB4 + H2O -> 20-CoA-20-oxo-18r-hydroxy-LTB4 in the peroxisome. HMR_1256 (EC 4.2.1.17), encoded by EHHADH.
- 20-CoA-20-oxo-18r-hydroxy-LTB4 + NAD+ -> 18,20-dioxo-20-CoA-LTB4 + H+ + NADH in the peroxisome. HMR_1258 (EC 1.1.1.35, 1.1.1.211), encoded by EHHADH or HSD17B4.
- 18,20-dioxo-20-CoA-LTB4 + CoA -> 18-CoA-18-oxo-dinor-LTB4 + acetyl-CoA in the peroxisome. HMR_1260 (EC 2.3.1.16), encoded by ACAA1 or MYO5B.
- 18-CoA-18-oxo-dinor-LTB4 + H2O -> CoA + omega-carboxy-trinor-LTB4 in the peroxisome. HMR_1262 (EC 3.1.2.2), encoded by ACOT7 or ACOT2 or BAAT or ACOT4 or ACOT1 or ACOT6 or ENSG00000205794.
- 20-COOH-LTB4 + ATP + CoA <-> 20-CoA-20-oxo-LTB4 + AMP + PPi in the endoplasmic reticulum. HMR_1250 (EC 6.2.1.3), encoded by ACSL4 or ACSBG1 or ACSL3 or ACSBG2 or SLC27A2 or ACSL1 or ACSL6 or ACSL5.
- 10,11-dihydro-LTB4-CoA + AMP + PPi <-> 10,11-dihydro-LTB4 + ATP + CoA in the endoplasmic reticulum. HMR_1265 (EC 6.2.1.3), encoded by ACSL4 or ACSBG1 or ACSL3 or ACSBG2 or SLC27A2 or ACSL1 or ACSL6 or ACSL5.
- 10,11-dihydro-LTB4 + H+ + NADPH + O2 -> 20-OH-10,11-dihydro-LTB4 + H2O + NADP+ in the endoplasmic reticulum. HMR_1235 (EC 1.14.13.30), encoded by CYP4F11 or CYP4F22 or CYP4F2 or CYP4F8 or CYP4F3.
- 20-OH-10,11-dihydro-LTB4 + H+ + NADPH + O2 -> 10,11-dihydro-20-dihydroxy-LTB4 + H2O + NADP+ in the endoplasmic reticulum. HMR_1237 (EC 1.14.13.30), encoded by CYP4F11 or CYP4F22 or CYP4F2 or CYP4F8 or CYP4F3.
- 10,11-dihydro-20-dihydroxy-LTB4 + H+ + NADPH + O2 -> 10,11-dihydro-20-trihydroxy-LTB4 + H2O + NADP+ in the endoplasmic reticulum. HMR_1239 (EC 1.14.13.30), encoded by CYP4F11 or CYP4F22 or CYP4F2 or CYP4F8 or CYP4F3.
- 10,11-dihydro-LTB4-CoA + O2 -> 5(S),12(R)-dihydroxy-eicosa-2,8-trans-6,14-cis-tetraenoyl-CoA + H2O2 in the mitochondria. HMR_1270 (EC 1.3.3.6), encoded by ACOX3 or ACOX1.
- 5(S),12(R)-dihydroxy-eicosa-2,8-trans-6,14-cis-tetraenoyl-CoA + H2O -> 3(S),5(S),12(R)-trihydroxy-eicosa-8-trans-6,14-cis-trienoyl-CoA in the mitochondria. HMR_1272 (EC 4.2.1.17), encoded by HADHA or ECHS1.
- 3(S),5(S),12(R)-trihydroxy-eicosa-8-trans-6,14-cis-trienoyl-CoA + NAD+ -> 3-oxo-5(S),12(R)-dihydroxy-eicosa-8-trans-6,14-cis-trienoyl-CoA + H+ + NADH in the mitochondria. HMR_1274 (EC 1.1.1.35, 1.1.1.211), encoded by HSD17B10 or HADHA or HADH.
- 3-oxo-5(S),12(R)-dihydroxy-eicosa-8-trans-6,14-cis-trienoyl-CoA + CoA -> 3(S),10(R)-OH-octadeca-6-trans-4,12-cis-trienoyl-CoA + acetyl-CoA in the mitochondria. HMR_1276 (EC 2.3.1.16, 1.1.1.211), encoded by HADHA or HADHB or ACAA2.
- 3(S),10(R)-OH-octadeca-6-trans-4,12-cis-trienoyl-CoA + H2O -> 3(S),10(R)-OH-octadeca-6-trans-4,12-cis-trienoate + CoA in the mitochondria. HMR_1278 (EC 3.1.2.2), encoded by ACOT7 or ACOT2 or BAAT or ACOT4 or ACOT1 or ACOT6 or ENSG00000205794.
- 10,11-dihydro-LTB4-CoA + O2 -> 5(S),12(R)-dihydroxy-eicosa-2,8-trans-6,14-cis-tetraenoyl-CoA + H2O2 in the peroxisome. HMR_1271 (EC 1.3.3.6), encoded by ACOX3 or ACOX1.
- 5(S),12(R)-dihydroxy-eicosa-2,8-trans-6,14-cis-tetraenoyl-CoA + H2O -> 3(S),5(S),12(R)-trihydroxy-eicosa-8-trans-6,14-cis-trienoyl-CoA in the peroxisome. HMR_1273 (EC 4.2.1.17), encoded by EHHADH.
- 3(S),5(S),12(R)-trihydroxy-eicosa-8-trans-6,14-cis-trienoyl-CoA + NAD+ -> 3-oxo-5(S),12(R)-dihydroxy-eicosa-8-trans-6,14-cis-trienoyl-CoA + H+ + NADH in the peroxisome. HMR_1275 (EC 1.1.1.35, 1.1.1.211), encoded by EHHADH or HSD17B4.
- 3-oxo-5(S),12(R)-dihydroxy-eicosa-8-trans-6,14-cis-trienoyl-CoA + CoA -> 3(S),10(R)-OH-octadeca-6-trans-4,12-cis-trienoyl-CoA + acetyl-CoA in the peroxisome. HMR_1277 (EC 2.3.1.16), encoded by ACAA1 or MYO5B.
- 3(S),10(R)-OH-octadeca-6-trans-4,12-cis-trienoyl-CoA + H2O -> 3(S),10(R)-OH-octadeca-6-trans-4,12-cis-trienoate + CoA in the peroxisome. HMR_1279 (EC 3.1.2.2), encoded by ACOT7 or ACOT2 or BAAT or ACOT4 or ACOT1 or ACOT6 or ENSG00000205794.
- H+ + leukotriene E4 + NADPH + O2 -> 20-hydroxy-LTE4 + H2O + NADP+ in the peroxisome. HMR_1287 (EC 1.14.13.34), no gene assigned.
- 20-hydroxy-LTE4 + NAD+ -> 20-oxo-LTE4 + H+ + NADH in the peroxisome. HMR_1288 (EC 1.1.1.1), encoded by ADHFE1 or ADH6 or ADH1A or ADH7 or ADH1B or ADH5 or ADH4 or ADH1C.
- 20-oxo-LTE4 + H2O + NAD+ -> 20-COOH-LTE4 + H+ + NADH in the peroxisome. HMR_1289 (EC 1.2.1.3), encoded by ALDH3A2 or ALDH2 or ALDH1B1 or ALDH9A1 or ALDH7A1.
- 20-COOH-LTE4-CoA + AMP + PPi <-> 20-COOH-LTE4 + ATP + CoA in the peroxisome. HMR_1290 (EC 6.2.1.3), encoded by ACSL4 or ACSBG1 or ACSL3 or ACSBG2 or SLC27A2 or ACSL1 or ACSL6 or ACSL5.
- 20-COOH-LTE4-CoA + O2 -> (18E)-20-oxo-20-CoA-LTE4 + H2O2 in the peroxisome. HMR_1291 (EC 1.3.3.6), encoded by ACOX3 or ACOX1.
- (18E)-20-oxo-20-CoA-LTE4 + H2O -> 18(R)-hydroxy-20-oxo-20-CoA-LTE4 in the peroxisome. HMR_1292 (EC 4.2.1.17), encoded by EHHADH.
- 18(R)-hydroxy-20-oxo-20-CoA-LTE4 + NAD+ -> 20-COOH-18-oxo-LTE4-CoA + H+ + NADH in the peroxisome. HMR_1293 (EC 1.1.1.35, 1.1.1.211), encoded by EHHADH or HSD17B4.
- 20-COOH-18-oxo-LTE4-CoA + CoA -> acetyl-CoA + omega-COOH-dinor-LTE4-CoA in the peroxisome. HMR_1294 (EC 2.3.1.16), encoded by ACAA1 or MYO5B.
- 18-COOH-LTE4 + CoA <-> H2O + omega-COOH-dinor-LTE4-CoA in the peroxisome. HMR_1295 (EC 3.1.2.2), encoded by ACOT7 or ACOT2 or BAAT or ACOT4 or ACOT1 or ACOT6 or ENSG00000205794.
- O2 + omega-COOH-dinor-LTE4-CoA -> 18-COOH-(16E)-dinor-LTE5-CoA + 7 H+ in the peroxisome. HMR_1296 (EC 1.3.3.6), encoded by ACOX3 or ACOX1.
- 18-COOH-(15E)-dinor-LTE4-CoA + NADP+ <-> 18-COOH-(16E)-dinor-LTE5-CoA + 6 H+ + NADPH in the peroxisome. HMR_1297 (EC 1.3.1.34), encoded by DECR1 or DECR2.
- 16e-18-oxo-18-CoA-dinor-LTE4 <-> 18-COOH-(15E)-dinor-LTE4-CoA in the peroxisome. HMR_1298 (EC 5.3.3.8), encoded by EHHADH or ECI1 or ECI2.
- 16e-18-oxo-18-CoA-dinor-LTE4 + H2O -> 16(S)-hydroxy-18-oxo-18-CoA-LTE4 in the peroxisome. HMR_1299 (EC 4.2.1.17), encoded by EHHADH.
- 16(S)-hydroxy-18-oxo-18-CoA-LTE4 + NAD+ -> 16,18-oxo-18-CoA-dinor-LTE4 + H+ + NADH in the peroxisome. HMR_1300 (EC 1.1.1.35, 1.1.1.211), encoded by EHHADH or HSD17B4.
- 16e-18-oxo-18-CoA-dinor-LTE4 + CoA -> acetyl-CoA + 5 H+ + omega-COOH-tetranor-LTE3-CoA in the peroxisome. HMR_1301 (EC 2.3.1.16), encoded by ACAA1 or MYO5B.
- H2O + omega-COOH-tetranor-LTE3-CoA -> CoA + omega-COOH-tetranor-LTE3 in the peroxisome. HMR_1302 (EC 3.1.2.27, 2.3.1.65), encoded by ACOT8 or BAAT.
- 5 H+ + O2 + omega-COOH-tetranor-LTE3-CoA -> (13E)-tetranor-16-oxo-16-CoA-LTE4 + H2O2 in the peroxisome. HMR_1303 (EC 1.3.3.6), encoded by ACOX3 or ACOX1.
- (13E)-tetranor-16-oxo-16-CoA-LTE4 + H2O -> (13E)-tetranor-16-carboxy-LTE4 + CoA in the peroxisome. HMR_1304 (EC 3.1.2.2), encoded by ACOT7 or ACOT2 or BAAT or ACOT4 or ACOT1 or ACOT6 or ENSG00000205794.